Amino acids and related molecules in an organism or community that the file does not name
Subsystem of GCF_019125695.1 (pascalaldo/bigg_models_data), a genome-scale metabolic model of an organism or community that the file does not name. It holds 7 reactions and 7 genes.
The model file names no subsystems; reactions are grouped by the subsystem or pathway that their identifiers have in BiGG, VMH, KEGG or MetaCyc, so a group may be only a fragment of its pathway.

1. D alanyl aminopeptidase (DAAOP), EC 3.4.13.22
   D-Alanyl-D-alanine + H2O → 2 D-Alanine  (extracellular space)
   Genes: CLOINNGCF_019125695_03715
   Rhea 20661, 20662; KEGG R07651; MetaNetX MNXR95675

2. Imidazole glycerol 3 phosphate synthase (IG3PS_1), EC 2.4.2.-, 4.1.3.-
   L-Glutamine + 5-[(5-phospho-1-deoxyribulos-1-ylamino)methylideneamino]-1-(5-phosphoribosyl)imidazole-4-carboxamide → 5-Amino-1-(5-Phospho-D-ribosyl)imidazole-4-carboxamide + D-erythro-1-(Imidazol-4-yl)glycerol 3-phosphate + L-Glutamate + H+  (cytosol)
   Genes: CLOINNGCF_019125695_06650
   Rhea 24793, 24794; KEGG R04558; MetaNetX MNXR100811

3. Imidazoleglycerol phosphate dehydratase (IGPDH_1), EC 4.2.1.19
   D-erythro-1-(Imidazol-4-yl)glycerol 3-phosphate → H2O + 3-(Imidazol-4-yl)-2-oxopropyl phosphate  (cytosol)
   Genes: CLOINNGCF_019125695_06635
   Rhea 11040, 11041; KEGG R03457; MetaNetX MNXR100813

4. Histidinol phosphate transaminase (HSTPTr), EC 2.6.1.9
   L-Glutamate + 3-(Imidazol-4-yl)-2-oxopropyl phosphate ⇌ 2-Oxoglutarate + L-Histidinol phosphate  (cytosol)
   Genes: CLOINNGCF_019125695_06640
   Rhea 23744, 23745; KEGG R03243; MetaNetX MNXR95852

5. Ornithine carbamoyltransferase (OCBT_1), EC 2.1.3.3
   Carbamoyl phosphate + L Ornithine ⇌ L-Citrulline + H+ + Phosphate  (cytosol)
   Genes: CLOINNGCF_019125695_09610
   Rhea 19513, 19514; KEGG R01398; MetaNetX MNXR102137

6. L methionine S oxide reductase  trdrd (METSR_S1), EC 1.8.4.13, 1.8.4.14
   L Methionine S oxide + Reduced thioredoxin → H2O + L-Methionine + Oxidized thioredoxin  (cytosol)
   Genes: CLOINNGCF_019125695_06990 or CLOINNGCF_019125695_07715
   KEGG R02025; MetaNetX MNXR101484

7. L methionine S oxide reductase  H2O2 (METSR_S2)
   Hydrogen peroxide + L-Methionine → H2O + L Methionine S oxide  (cytosol)
   Genes: CLOINNGCF_019125695_06990
   MetaNetX MNXR101479

Genes: CLOINNGCF_019125695_03715, CLOINNGCF_019125695_06640, CLOINNGCF_019125695_06650, CLOINNGCF_019125695_06635, CLOINNGCF_019125695_06990, CLOINNGCF_019125695_07715, CLOINNGCF_019125695_09610